AGORA2 Paenibacillus sp HGF7: Lysine metabolism
Organism: Paenibacillus sp HGF7
7 reactions and 7 genes.
Reactions are grouped by the subsystem they have in other AGORA2 strains.

reaction | equation | compartment | EC | gene rule | PMID
ACEDIPIT: Acetyl-L,L-diaminopimelate aminotransferase | 2-Oxoglutarate + N6-Acetyl-LL-2,6-diaminoheptanedioate ⇌ N Acetyl L 2 amino 6 oxopimelate + L-glutamate | cytoplasm | 2.6.1.- | HMPREF9413_RS02595 | -
DAPDAi: N-acetyl-L,L-diaminopimelate deacetylase irreversible | H2O + N6-Acetyl-LL-2,6-diaminoheptanedioate → LL-2,6-Diaminoheptanedioate + Acetate | cytoplasm | - | HMPREF9413_RS02590 | -
DAPE: diaminopimelate epimerase | LL-2,6-Diaminoheptanedioate ⇌ meso-2,6-Diaminoheptanedioate | cytoplasm | 5.1.1.7 | HMPREF9413_RS06430 | -
DAPDC: diaminopimelate decarboxylase | meso-2,6-Diaminoheptanedioate + H+ → CO2 + L-lysine | cytoplasm | 4.1.1.20 | HMPREF9413_RS15065 or HMPREF9413_RS24860 | -
LYSDC: lysine decarboxylase | H+ + L-lysine → 1,5-Diaminopentane + CO2 | cytoplasm | 4.1.1.18 | HMPREF9413_RS02385 | -
L2A6ODs: L-2-Amino-6-oxopimelate conversion to 2,3,4,5-Tetrahydrodipicolinate (spontaneous) | L-2-Amino-6-oxopimelate → H2O + H+ + 2,3,4,5-Tetrahydrodipicolinate | cytoplasm | - | - | -
SDPDS: succinyl-diaminopimelate desuccinylase | H2O + N-Succinyl-LL-2,6-diaminoheptanedioate → LL-2,6-Diaminoheptanedioate + Succinate | cytoplasm | 3.5.1.18 | HMPREF9413_RS04675 | -